Cysteine and methionine metabolism in Shimwellia blattae (strain ATCC 29907 / DSM 4481 / JCM 1650 / NBRC 105725 / CDC 9005-74)
Subsystem of Path2Models BMID000000142209, a genome-scale metabolic model of Shimwellia blattae (strain ATCC 29907 / DSM 4481 / JCM 1650 / NBRC 105725 / CDC 9005-74). It holds 32 reactions and 29 genes.
The model assigns no subsystems; reactions are grouped by the KEGG pathway of their KEGG reaction, so a group may be only a fragment of its pathway. Arrows are two-way because the pipeline did not curate directions.

1. ATP:L-aspartate 4-phosphotransferase, EC 2.7.2.4
   ATP + L-aspartate(1-) <-> 4-phosphonato-L-aspartic acid(2-) + ADP  (intracellular)
   Genes: EBL_c33470 or EBL_c36840 or EBL_c38530
   KEGG R00480

2. L-Aspartate-4-semialdehyde:NADP+ oxidoreductase (phosphorylating), EC 1.2.1.11
   H(+) + 4-phosphonato-L-aspartic acid(2-) + NADPH <-> L-aspartate 4-semialdehyde + NADP(+) + phosphate  (intracellular)
   Genes: EBL_c02020
   KEGG R02291

3. L-Homoserine:NAD+ oxidoreductase, EC 1.1.1.3
   H(+) + NADH(2-) + L-aspartate 4-semialdehyde <-> L-homoserine zwitterion + NAD(+)  (intracellular)
   Genes: EBL_c33470 or EBL_c38530
   KEGG R01773

4. L-homoserine:NADP+ oxidoreductase, EC 1.1.1.3
   H(+) + L-aspartate 4-semialdehyde + NADPH <-> L-homoserine zwitterion + NADP(+)  (intracellular)
   Genes: EBL_c33470 or EBL_c38530
   KEGG R01775

5. Succinyl-CoA:L-homoserine O-succinyltransferase, EC 2.3.1.46
   CoA + O-succinyl-L-homoserinate(1-) <-> L-homoserine zwitterion + succinyl-CoA(5-)  (intracellular)
   Genes: EBL_c36980
   KEGG R01777

6. Methylthioadenosine methylthioribohydrolase, EC 3.2.2.16, 3.2.2.9
   adenine + 5-S-methyl-5-thio-alpha-D-ribofuranose <-> 5'-S-methyl-5'-thioadenosine + H2O  (intracellular)
   Genes: EBL_c32040
   KEGG R01401

7. L-cystathionine L-homocysteine-lyase (deaminating; pyruvate-forming), EC 4.4.1.8
   H2O + L-cystathionine dizwitterion <-> homocysteine zwitterion + NH4(+) + pyruvate  (intracellular)
   Genes: EBL_c06130 or EBL_c07720 or EBL_c22610 or EBL_c23320 or EBL_c30720
   KEGG R01286

8. 5-Methyltetrahydrofolate:L-homocysteine S-methyltransferase, EC 2.1.1.13, 2.1.1.14
   L-methionine zwitterion + (6S)-5,6,7,8-tetrahydrofolate <-> homocysteine zwitterion + 5-methyltetrahydrofolate(2-)  (intracellular)
   Genes: EBL_c36910 or EBL_c37610
   KEGG R00946

9. 5-Methyltetrahydropteroyltri-L-glutamate:L-homocysteine S-methyltransferase, EC 2.1.1.14
   homocysteine zwitterion + 5-methyltetrahydropteroyltri-L-glutamate(4-) <-> tetrahydropteroyltri-L-glutamate(4-) + L-methionine zwitterion  (intracellular)
   Genes: EBL_c37610 or EBL_c36910
   KEGG R04405

10. R07396, EC 2.6.1.2, 2.6.1.42, 2.6.1.5, 2.6.1.57, 2.6.1.6, 2.6.1.73
   4-methylthio-2-oxobutanoate + L-glutamate <-> 2-oxoglutarate + L-methionine zwitterion  (intracellular)
   Genes: EBL_c36610
   KEGG R07396

11. ATP:L-methionine S-adenosyltransferase, EC 2.5.1.6
   H2O + ATP + L-methionine zwitterion <-> diphosphate(3-) + S-adenosyl-L-methionine + phosphate  (intracellular)
   Genes: EBL_c05780
   KEGG R00177

12. S-Adenosyl-L-methionine:DNA (cytosine-5-)-methyltransferase, EC 2.1.1.37
   H(+) + a DNA 5-methylcytosine + S-adenosyl-L-homocysteine <-> DNA-Cytosines + S-adenosyl-L-methionine  (intracellular)
   Genes: EBL_c15340 or EBL_c20820 or EBL_c21970
   KEGG R04858

13. S-Adenosyl-L-methionine:L-homocysteine S-methyltransferase, EC 2.1.1.-, 2.1.1.10
   H(+) + S-adenosyl-L-homocysteine + L-methionine zwitterion <-> homocysteine zwitterion + S-adenosyl-L-methionine  (intracellular)
   Genes: EBL_c36910 or EBL_c37610
   KEGG R00650

14. S-Adenosyl-L-homocysteine hydrolase, EC 3.3.1.1
   S-adenosyl-L-homocysteine + H2O <-> homocysteine zwitterion + adenosine  (intracellular)
   Genes: EBL_c17640
   KEGG R00192

15. S-(5-deoxy-D-ribos-5-yl)-L-homocysteine homocysteine-lyase [(4S)-4,5-dihydroxypentan-2,3-dione-forming], EC 4.4.1.21
   homocysteine zwitterion + (S)-4,5-dihydroxypentane-2,3-dione <-> S-(5-deoxy-D-ribos-5-yl)-L-homocysteine zwitterion  (intracellular)
   Genes: EBL_c09040
   KEGG R01291

16. S-Adenosyl-L-homocysteine homocysteinylribohydrolase, EC 3.2.2.9
   adenine + S-(5-deoxy-D-ribos-5-yl)-L-homocysteine zwitterion <-> S-adenosyl-L-homocysteine + H2O  (intracellular)
   Genes: EBL_c32040
   KEGG R00194

17. O4-succinyl-L-homoserine:hydrogen sulfide S-(3-amino-3-carboxypropyl)transferase, EC 2.5.1.-, 2.5.1.48, 4.2.99.9
   O-succinyl-L-homoserinate(1-) + hydrogen sulfide <-> homocysteine zwitterion + succinate(2-)  (intracellular)
   Genes: EBL_c38540
   KEGG R01288

18. O-acetyl-L-homoserine acetate-lyase (L-homocysteine forming), EC 2.5.1.49
   H(+) + thioredoxin + trioxidosulfanidosulfate(1-) + O-acetyl-L-homoserine zwitterion <-> homocysteine zwitterion + thioredoxin disulfide + acetate + HSO(3)(-)  (intracellular)
   Genes: EBL_c38540
   KEGG R02026

19. O3-acetyl-L-serine:hydrogen-sulfide 2-amino-2-carboxyethyltransferase, EC 2.5.1.47, 2.5.1.49, 2.5.1.65, 4.2.99.8
   acetate + L-cysteine zwitterion <-> O-acetyl-L-serine zwitterion + hydrogen sulfide  (intracellular)
   Genes: EBL_c10980 or EBL_c11020 or EBL_c28750
   KEGG R00897

20. acetyl-CoA:L-serine O-acetyltransferase, EC 2.3.1.30
   CoA + O-acetyl-L-serine zwitterion <-> acetyl-CoA(4-) + L-serine  (intracellular)
   Genes: EBL_c38840
   KEGG R00586

21. L-Serine hydro-lyase, EC 4.3.1.17
   2-aminoacrylic acid + H2O <-> L-serine  (intracellular)
   Genes: EBL_c08260 or EBL_c17680
   KEGG R00590

22. O3-Acetyl-L-serine acetate-lyase (adding hydrogen sulfide), EC 2.5.1.47, 2.5.1.48
   H(+) + S-sulfo-L-cysteine + acetate <-> trioxidosulfanidosulfate(1-) + O-acetyl-L-serine zwitterion  (intracellular)
   Genes: EBL_c10980
   KEGG R03132

23. 3-Mercaptopyruvate:cyanide sulfurtransferase, EC 2.8.1.2
   pyruvate + trioxidosulfanidosulfate(1-) <-> 3-mercaptopyruvate + HSO(3)(-)  (intracellular)
   Genes: EBL_c10370
   KEGG R03105

24. D-cysteine sulfide-lyase (deaminating; pyruvate-forming), EC 4.4.1.15
   H2O + D-cysteine zwitterion <-> H(+) + NH4(+) + pyruvate + hydrogen sulfide  (intracellular)
   Genes: EBL_c15470
   KEGG R01874

25. L-Cysteine hydrogen-sulfide-lyase (deaminating; pyruvate-forming), EC 4.1.99.1, 4.4.1.1, 4.4.1.8
   H2O + L-cysteine zwitterion <-> H(+) + NH4(+) + pyruvate + hydrogen sulfide  (intracellular)
   Genes: EBL_c06130 or EBL_c07720 or EBL_c22610 or EBL_c23320 or EBL_c30720
   KEGG R00782

26. O-acetyl-L-homoserine:hydrogen sulfide S-(3-amino-3-carboxypropyl)transferase, EC 2.5.1.49, 4.2.99.10, 4.2.99.8
   O-acetyl-L-homoserine zwitterion + hydrogen sulfide <-> homocysteine zwitterion + acetate  (intracellular)
   Genes: EBL_c38540
   KEGG R01287

27. O-Acetyl-L-homoserine succinate-lyase (adding cysteine), EC 2.5.1.48, 2.5.1.49, 4.2.99.9
   H(+) + acetate + L-cystathionine dizwitterion <-> L-cysteine zwitterion + O-acetyl-L-homoserine zwitterion  (intracellular)
   Genes: EBL_c38540
   KEGG R03217

28. O-Succinyl-L-homoserine succinate-lyase (adding cysteine), EC 2.5.1.48, 4.2.99.9
   H(+) + succinate(2-) + L-cystathionine dizwitterion <-> L-cysteine zwitterion + O-succinyl-L-homoserinate(1-)  (intracellular)
   Genes: EBL_c38540
   KEGG R03260

29. O-Succinyl-L-homoserine succinate-lyase (deaminating; 2-oxobutanoate-forming), EC 2.5.1.48, 4.2.99.9
   H(+) + H2O + O-succinyl-L-homoserinate(1-) <-> 2 H(+) + NH4(+) + 2-oxobutanoate + succinate(2-)  (intracellular)
   Genes: EBL_c38540
   KEGG R00999

30. L-Cystine L-Cysteine-lyase (deaminating), EC 4.4.1.1, 4.4.1.8
   H2O + L-cystine zwitterion <-> NH4(+) + pyruvate + 3-disulfanyl-L-alanine zwitterion  (intracellular)
   Genes: EBL_c06130 or EBL_c07720 or EBL_c22610 or EBL_c23320 or EBL_c30720
   KEGG R02408

31. L-Methionine:oxygen oxidoreductase (deaminating), EC 1.4.3.2
   H2O + dioxygen + L-methionine zwitterion <-> NH4(+) + hydrogen peroxide + 4-methylthio-2-oxobutanoate  (intracellular)
   Genes: EBL_c36610
   KEGG R00648

32. Trimethylaminoacetate:L-homosysteine S-methyltransferase, EC 2.1.1.5
   homocysteine zwitterion + betaine <-> N,N-dimethylglycine zwitterion + L-methionine zwitterion  (intracellular)
   Genes: EBL_c36910 or EBL_c37610
   KEGG R02821

Genes: EBL_c33470, EBL_c36840, EBL_c38530, EBL_c02020, EBL_c36610, EBL_c32040, EBL_c36910, EBL_c37610, EBL_c06130, EBL_c07720, EBL_c22610, EBL_c23320, EBL_c30720, EBL_c05780, EBL_c17640, EBL_c15340, EBL_c20820, EBL_c21970, EBL_c09040, EBL_c38540, EBL_c10980, EBL_c11020, EBL_c28750, EBL_c38840, EBL_c08260, EBL_c17680, EBL_c15470, EBL_c10370, EBL_c36980